# Microbial metabolism in diverse environments - Mannheimia haemolytica D174
KEGG pathway mhao01120
Organism: Mannheimia haemolytica D174 (Prokaryotes > Bacteria > other Gammaproteobacteria > Mannheimia)
Genes are placed on KEGG's reference pathway by orthology. The organism may not use every step.
Class: Pathway map

Pentose phosphate pathway, oxidative phase, glucose-6P => ribulose-5P (module M00006, complete in this genome):
1) beta-D-Glucose 6-phosphate <=> D-Glucono-1,5-lactone 6-phosphate. beta-D-Glucose 6-phosphate + NADP+ <=> D-Glucono-1,5-lactone 6-phosphate + NADPH + H+ (R02736, EC 1.1.1.363, 1.1.1.49). Catalysed by glucose-6-phosphate 1-dehydrogenase: J451_05935. Alternatively: beta-D-Glucose 6-phosphate + NAD+ <=> D-Glucono-1,5-lactone 6-phosphate + NADH + H+ (R10907, EC 1.1.1.363). Catalysed by glucose-6-phosphate 1-dehydrogenase: J451_05935.
2) D-Glucono-1,5-lactone 6-phosphate <=> 6-Phospho-D-gluconate. D-Glucono-1,5-lactone 6-phosphate + H2O <=> 6-Phospho-D-gluconate (R02035, EC 3.1.1.31). Catalysed by 6-phosphogluconolactonase: J451_05930.
3) 6-Phospho-D-gluconate <=> D-Ribulose 5-phosphate. 6-Phospho-D-gluconate + NADP+ <=> D-Ribulose 5-phosphate + CO2 + NADPH + H+ (R01528, EC 1.1.1.44). Catalysed by 6-phosphogluconate dehydrogenase: J451_05915. Alternatively: 6-Phospho-D-gluconate + NAD+ <=> D-Ribulose 5-phosphate + CO2 + NADH + H+ (R10221, EC 1.1.1.343). Catalysed by 6-phosphogluconate dehydrogenase: J451_05915.

Ascorbate degradation, ascorbate => D-xylulose-5P (module M00550, complete in this genome):
1) Ascorbate <=> L-Ascorbate 6-phosphate. Protein N(pi)-phospho-L-histidine + Ascorbate <=> Protein histidine + L-Ascorbate 6-phosphate (R07671, EC 2.7.1.194). Catalysed by ascorbate PTS system EIIA or EIIAB component: J451_07315; ascorbate PTS system EIIB component: J451_07190, J451_07310.
2) L-Ascorbate 6-phosphate <=> 3-Dehydro-L-gulonate 6-phosphate. L-Ascorbate 6-phosphate + H2O <=> 3-Dehydro-L-gulonate 6-phosphate (R07677, EC 3.1.1.-). Catalysed by L-ascorbate 6-phosphate lactonase: J451_07305.
3) 3-Dehydro-L-gulonate 6-phosphate <=> L-Xylulose 5-phosphate. 3-Dehydro-L-gulonate 6-phosphate + H+ <=> L-Xylulose 5-phosphate + CO2 (R07125, EC 4.1.1.85). Catalysed by 3-dehydro-L-gulonate-6-phosphate decarboxylase: ulaD (J451_07320).
4) L-Xylulose 5-phosphate <=> L-Ribulose 5-phosphate. L-Ribulose 5-phosphate <=> L-Xylulose 5-phosphate (R03244, EC 5.1.3.22). Catalysed by L-ribulose-5-phosphate 3-epimerase: J451_07295.
5) L-Ribulose 5-phosphate <=> D-Xylulose 5-phosphate (R05850, EC 5.1.3.4). Catalysed by L-ribulose-5-phosphate 4-epimerase: sgbE (J451_07290).

Phosphate acetyltransferase-acetate kinase pathway, acetyl-CoA => acetate (module M00579, complete in this genome):
1) Acetyl-CoA <=> Acetyl phosphate. Acetyl-CoA + Orthophosphate <=> CoA + Acetyl phosphate (R00230, EC 2.3.1.8). Catalysed by phosphate acetyltransferase: J451_02055.
2) Acetyl phosphate <=> Acetate. ATP + Acetate <=> ADP + Acetyl phosphate (R00315, EC 2.7.2.1). Catalysed by acetate kinase: J451_02050.

CAM (Crassulacean acid metabolism), dark (module M00168, complete in this genome):
1) Phosphoenolpyruvate + CO2 <=> Oxaloacetate. Orthophosphate + Oxaloacetate <=> H2O + Phosphoenolpyruvate + CO2 (R00345, EC 4.1.1.31). Catalysed by phosphoenolpyruvate carboxylase: J451_03445.
2) Oxaloacetate <=> (S)-Malate. (S)-Malate + NAD+ <=> Oxaloacetate + NADH + H+ (R00342, EC 1.1.1.37). Catalysed by malate dehydrogenase: J451_05305.

Pentose phosphate pathway (Pentose phosphate cycle) (module M00004, partly present):
1) beta-D-Glucose 6-phosphate <=> D-Glucono-1,5-lactone 6-phosphate. Reaction R02736 (J451_05935), as in step 1 of module M00006. Alternatively: Reaction R10907 (J451_05935), as in step 1 of module M00006.
2) D-Glucono-1,5-lactone 6-phosphate <=> 6-Phospho-D-gluconate. Reaction R02035 (J451_05930), as in step 2 of module M00006.
3) 6-Phospho-D-gluconate <=> D-Ribulose 5-phosphate. Reaction R01528 (J451_05915), as in step 3 of module M00006. Alternatively: Reaction R10221 (J451_05915), as in step 3 of module M00006.
4) D-Ribulose 5-phosphate <=> D-Xylulose 5-phosphate (R01529, EC 5.1.3.1). Catalysed by ribulose-phosphate 3-epimerase: J451_06310.
5) From the product of step 3: D-Ribulose 5-phosphate <=> D-Ribose 5-phosphate. D-Ribose 5-phosphate <=> D-Ribulose 5-phosphate (R01056, EC 5.3.1.6). Catalysed by ribose 5-phosphate isomerase A: J451_10335.
6) D-Ribose 5-phosphate + D-Xylulose 5-phosphate <=> Sedoheptulose 7-phosphate + D-Glyceraldehyde 3-phosphate. Sedoheptulose 7-phosphate + D-Glyceraldehyde 3-phosphate <=> D-Ribose 5-phosphate + D-Xylulose 5-phosphate (R01641, EC 2.2.1.1). Catalysed by transketolase: J451_12215.
7) Sedoheptulose 7-phosphate + D-Glyceraldehyde 3-phosphate <=> D-Erythrose 4-phosphate + D-Fructose 6-phosphate. Reaction R08575. No gene is listed for this step.
8) D-Erythrose 4-phosphate + D-Xylulose 5-phosphate <=> D-Fructose 6-phosphate + D-Glyceraldehyde 3-phosphate. D-Fructose 6-phosphate + D-Glyceraldehyde 3-phosphate <=> D-Erythrose 4-phosphate + D-Xylulose 5-phosphate (R01067, EC 2.2.1.1). Catalysed by transketolase: J451_12215.
9) D-Fructose 6-phosphate <=> alpha-D-Glucose 6-phosphate. alpha-D-Glucose 6-phosphate <=> D-Fructose 6-phosphate (R13199, EC 5.3.1.9). Catalysed by glucose-6-phosphate isomerase: J451_04400.
10) alpha-D-Glucose 6-phosphate <=> beta-D-Glucose 6-phosphate (R02739, EC 5.1.3.15, 5.3.1.9). Catalysed by glucose-6-phosphate 1-epimerase: J451_10110; glucose-6-phosphate isomerase: J451_04400.

Reductive pentose phosphate cycle (Calvin cycle) (module M00165, partly present):
1) CO2 + D-Ribulose 1,5-bisphosphate <=> 3-Phospho-D-glycerate. Reaction R00024. No gene is listed for this step.
2) 3-Phospho-D-glycerate <=> 3-Phospho-D-glyceroyl phosphate. ATP + 3-Phospho-D-glycerate <=> ADP + 3-Phospho-D-glyceroyl phosphate (R01512, EC 2.7.2.3). Catalysed by phosphoglycerate kinase: J451_04540.
3) 3-Phospho-D-glyceroyl phosphate <=> D-Glyceraldehyde 3-phosphate. D-Glyceraldehyde 3-phosphate + Orthophosphate + NAD+ <=> 3-Phospho-D-glyceroyl phosphate + NADH + H+ (R01061, EC 1.2.1.12). Catalysed by glyceraldehyde 3-phosphate dehydrogenase (phosphorylating): J451_01140.
4) D-Glyceraldehyde 3-phosphate <=> Glycerone phosphate (R01015, EC 5.3.1.1). Catalysed by triosephosphate isomerase (TIM): J451_06260.
5) D-Glyceraldehyde 3-phosphate + Glycerone phosphate <=> D-Fructose 1,6-bisphosphate. D-Fructose 1,6-bisphosphate <=> Glycerone phosphate + D-Glyceraldehyde 3-phosphate (R01068, EC 4.1.2.13). Catalysed by fructose-bisphosphate aldolase, class II: J451_04535.
6) D-Fructose 1,6-bisphosphate <=> D-Fructose 6-phosphate. D-Fructose 1,6-bisphosphate + H2O <=> D-Fructose 6-phosphate + Orthophosphate (R00762, EC 3.1.3.11). Catalysed by fructose-1,6-bisphosphatase I: J451_10105.
7) D-Fructose 6-phosphate + D-Glyceraldehyde 3-phosphate <=> D-Erythrose 4-phosphate + D-Xylulose 5-phosphate. Reaction R01067 (J451_12215), as in step 8 of module M00004.
8) D-Erythrose 4-phosphate + Glycerone phosphate <=> Sedoheptulose 1,7-bisphosphate. Sedoheptulose 1,7-bisphosphate <=> Glycerone phosphate + D-Erythrose 4-phosphate (R01829, EC 4.1.2.13). Catalysed by fructose-bisphosphate aldolase, class II: J451_04535.
9) From the product of step 7: D-Erythrose 4-phosphate + D-Fructose 6-phosphate <=> Sedoheptulose 7-phosphate + D-Glyceraldehyde 3-phosphate. Reaction R08575. No gene is listed for this step.
10) From the product of step 8: Sedoheptulose 1,7-bisphosphate <=> Sedoheptulose 7-phosphate. Reaction R01845. No gene is listed for this step.
11) Sedoheptulose 7-phosphate + D-Glyceraldehyde 3-phosphate <=> D-Ribose 5-phosphate + D-Xylulose 5-phosphate. Reaction R01641 (J451_12215), as in step 6 of module M00004.
12) D-Ribose 5-phosphate <=> D-Ribulose 5-phosphate. Reaction R01056 (J451_10335), as in step 5 of module M00004.
13) From the product of step 11: D-Xylulose 5-phosphate <=> D-Ribulose 5-phosphate. Reaction R01529 (J451_06310), as in step 4 of module M00004.
14) D-Ribulose 5-phosphate <=> D-Ribulose 1,5-bisphosphate. Reaction R01523. No gene is listed for this step.

Reductive citrate cycle (Arnon-Buchanan cycle) (module M00173, partly present):
1) Acetyl-CoA <=> Pyruvate. Reaction R01196 or R10866. No gene is listed for this step.
2) Pyruvate <=> Phosphoenolpyruvate. Reaction R00199 or R00206. No gene is listed for this step.
3) Phosphoenolpyruvate <=> Oxaloacetate. Reaction R00345 (J451_03445), as in step 1 of module M00168.
4) Oxaloacetate <=> (S)-Malate. Reaction R00342 (J451_05305), as in step 2 of module M00168.
5) (S)-Malate <=> Fumarate. (S)-Malate <=> Fumarate + H2O (R01082, EC 4.2.1.2). Catalysed by fumarate hydratase, class II: J451_07425.
6) Fumarate <=> Succinate. Quinone + Succinate <=> Hydroquinone + Fumarate (R02164, EC 1.3.5.1). Catalysed by succinate dehydrogenase flavoprotein subunit: J451_07510; succinate dehydrogenase iron-sulfur subunit: J451_07505; succinate dehydrogenase subunit C: J451_07500; succinate dehydrogenase subunit D: J451_07495.
7) Succinate <=> Succinyl-CoA. ATP + Succinate + CoA <=> ADP + Orthophosphate + Succinyl-CoA (R00405, EC 6.2.1.5). Catalysed by succinyl-CoA synthetase alpha subunit: J451_01025; succinyl-CoA synthetase beta subunit: sucC (J451_01030).
8) Succinyl-CoA <=> 2-Oxoglutarate. Reaction R01197. No gene is listed for this step.
9) 2-Oxoglutarate <=> Isocitrate. Isocitrate + NADP+ <=> 2-Oxoglutarate + CO2 + NADPH + H+ (R00267, EC 1.1.1.42). Catalysed by isocitrate dehydrogenase: J451_01955.
10) Isocitrate <=> cis-Aconitate. Isocitrate <=> cis-Aconitate + H2O (R01900, EC 4.2.1.3). Catalysed by aconitate hydratase 2 / 2-methylisocitrate dehydratase: J451_01960.
11) cis-Aconitate <=> Citrate. Citrate <=> cis-Aconitate + H2O (R01325, EC 4.2.1.3). Catalysed by aconitate hydratase 2 / 2-methylisocitrate dehydratase: J451_01960.
12) Citrate <=> (3S)-Citryl-CoA. Reaction R01322. No gene is listed for this step.
13) (3S)-Citryl-CoA <=> Oxaloacetate + Acetyl-CoA. Reaction R00354. No gene is listed for this step.

Formaldehyde assimilation, serine pathway (module M00346, partly present):
1) Glycine <=> L-Serine. 5,10-Methylenetetrahydrofolate + Glycine + H2O <=> Tetrahydrofolate + L-Serine (R00945, EC 2.1.2.1). Catalysed by glycine hydroxymethyltransferase: J451_05105.
2) L-Serine <=> Hydroxypyruvate. Reaction R00588. No gene is listed for this step.
3) Hydroxypyruvate <=> D-Glycerate. D-Glycerate + NAD+ <=> Hydroxypyruvate + NADH + H+ (R01388, EC 1.1.1.29). Catalysed by glycerate dehydrogenase: J451_05190.
4) D-Glycerate <=> 2-Phospho-D-glycerate. D-Glycerate + ATP <=> 2-Phospho-D-glycerate + ADP (R08572, EC 2.7.1.165). Catalysed by glycerate 2-kinase: J451_07325.
5) 2-Phospho-D-glycerate <=> Phosphoenolpyruvate. 2-Phospho-D-glycerate <=> Phosphoenolpyruvate + H2O (R00658, EC 4.2.1.11). Catalysed by enolase 1/2/3: eno (J451_11905).
6) Phosphoenolpyruvate <=> Oxaloacetate. Reaction R00345 (J451_03445), as in step 1 of module M00168.
7) Oxaloacetate <=> (S)-Malate. Reaction R00342 (J451_05305), as in step 2 of module M00168.
8) (S)-Malate <=> L-Malyl-CoA. Reaction R01256. No gene is listed for this step.
9) L-Malyl-CoA <=> Glyoxylate. Reaction R00473. No gene is listed for this step.
10) Glyoxylate <=> Glycine. Reaction R00588. No gene is listed for this step.

Semi-phosphorylative Entner-Doudoroff pathway, gluconate => glycerate-3P (module M00308, partly present):
1) D-Gluconic acid <=> 2-Dehydro-3-deoxy-D-gluconate. Reaction R01538. No gene is listed for this step.
2) 2-Dehydro-3-deoxy-D-gluconate <=> 2-Dehydro-3-deoxy-6-phospho-D-gluconate. ATP + 2-Dehydro-3-deoxy-D-gluconate <=> ADP + 2-Dehydro-3-deoxy-6-phospho-D-gluconate (R01541, EC 2.7.1.45). Catalysed by 2-dehydro-3-deoxygluconokinase: J451_07680.
3) 2-Dehydro-3-deoxy-6-phospho-D-gluconate <=> D-Glyceraldehyde 3-phosphate + Pyruvate (R05605, EC 4.1.2.14). Catalysed by 2-dehydro-3-deoxyphosphogluconate aldolase / (4S)-4-hydroxy-2-oxoglutarate aldolase: J451_07685.
4) D-Glyceraldehyde 3-phosphate <=> 3-Phospho-D-glyceroyl phosphate. Reaction R01061 (J451_01140), as in step 3 of module M00165.
5) 3-Phospho-D-glyceroyl phosphate <=> 3-Phospho-D-glycerate. Reaction R01512 (J451_04540), as in step 2 of module M00165.

Ectoine biosynthesis, aspartate => ectoine (module M00033, partly present):
1) L-Aspartate <=> 4-Phospho-L-aspartate. ATP + L-Aspartate <=> ADP + 4-Phospho-L-aspartate (R00480, EC 2.7.2.4). Catalysed by aspartate kinase: J451_01745; bifunctional aspartokinase / homoserine dehydrogenase 1: thrA (J451_04450).
2) 4-Phospho-L-aspartate <=> L-Aspartate 4-semialdehyde. L-Aspartate 4-semialdehyde + Orthophosphate + NADP+ <=> 4-Phospho-L-aspartate + NADPH + H+ (R02291, EC 1.2.1.11). Catalysed by aspartate-semialdehyde dehydrogenase: J451_13440.
3) L-Aspartate 4-semialdehyde <=> L-2,4-Diaminobutanoate. L-Glutamate + L-Aspartate 4-semialdehyde <=> 2-Oxoglutarate + L-2,4-Diaminobutanoate (R06977, EC 2.6.1.76). Catalysed by diaminobutyrate-2-oxoglutarate transaminase: J451_09780.
4) L-2,4-Diaminobutanoate <=> N(gamma)-Acetyldiaminobutyrate. Reaction R06978. No gene is listed for this step.
5) N(gamma)-Acetyldiaminobutyrate <=> Ectoine. Reaction R06979. No gene is listed for this step.

Dissimilatory nitrate reduction, nitrate => ammonia (module M00530, partly present):
1) Nitrate => Nitrite. Nitrite + Acceptor + H2O <=> Nitrate + Reduced acceptor (R00798, EC 1.7.99.-). Catalysed by nitrate reductase (cytochrome): J451_09810; nitrate reductase (cytochrome), electron transfer subunit: J451_09825. Alternatively: 2 Ferrocytochrome + Nitrate <=> 2 Ferricytochrome + Nitrite + H2O (R03071, EC 1.9.6.1). Catalysed by nitrate reductase (cytochrome): J451_09810.
2) Nitrite <=> Ammonia. Ammonia + 2 H2O + 6 Ferricytochrome c <=> Nitrite + 6 Ferrocytochrome c + 6 H+ (R05712, EC 1.7.2.2). Catalysed by nitrite reductase (cytochrome c-552): nrfA (J451_10905).

Further reactions:
- Acetyl-CoA <=> Malonyl-CoA. ATP + Acetyl-CoA + HCO3- <=> ADP + Orthophosphate + Malonyl-CoA (R00742, EC 6.4.1.2). Catalysed by acetyl-CoA carboxylase, biotin carboxylase subunit: J451_09410; acetyl-CoA carboxylase carboxyl transferase subunit alpha: J451_07265; acetyl-CoA carboxylase carboxyl transferase subunit beta: J451_01880; acetyl-CoA carboxylase biotin carboxyl carrier protein: J451_09415.
- Acetaldehyde <=> Acetyl-CoA. Acetaldehyde + CoA + NAD+ <=> Acetyl-CoA + NADH + H+ (R00228, EC 1.2.1.10). Catalysed by acetaldehyde dehydrogenase / alcohol dehydrogenase: J451_04090.
- Oxaloacetate + Acetyl-CoA <=> Citrate. Citrate + CoA <=> Acetyl-CoA + H2O + Oxaloacetate (R00351, EC 2.3.3.1). Catalysed by citrate synthase: gltA (J451_01950).
- Isocitrate <=> Oxalosuccinate. Isocitrate + NADP+ <=> Oxalosuccinate + NADPH + H+ (R01899, EC 1.1.1.42). Catalysed by isocitrate dehydrogenase: J451_01955.
- Oxalosuccinate <=> 2-Oxoglutarate. Oxalosuccinate <=> 2-Oxoglutarate + CO2 (R00268, EC 1.1.1.42). Catalysed by isocitrate dehydrogenase: J451_01955.
- 2-Oxoglutarate <=> L-Glutamate. L-Glutamate + NADP+ + H2O <=> 2-Oxoglutarate + Ammonia + NADPH + H+ (R00248, EC 1.4.1.4). Catalysed by glutamate dehydrogenase (NADP+): J451_00590.
- 5-Oxopentanoate <=> Glutarate. 5-Oxopentanoate + NAD+ + H2O <=> Glutarate + NADH + H+ (R02401, EC 1.2.1.20). Catalysed by succinate-semialdehyde dehydrogenase / glutarate-semialdehyde dehydrogenase: gabD (J451_09275).
- L-Lysine <=> D-Lysine (R00460, EC 5.1.1.10). Catalysed by amino-acid racemase: J451_05920.
- 10-Formyltetrahydrofolate <=> 5,10-Methenyltetrahydrofolate. 5,10-Methenyltetrahydrofolate + H2O <=> 10-Formyltetrahydrofolate + H+ (R01655, EC 3.5.4.9). Catalysed by methylenetetrahydrofolate dehydrogenase (NADP+) / methenyltetrahydrofolate cyclohydrolase: J451_03805.
- 5,10-Methenyltetrahydrofolate <=> 5,10-Methylenetetrahydrofolate. 5,10-Methylenetetrahydrofolate + NADP+ <=> 5,10-Methenyltetrahydrofolate + NADPH (R01220, EC 1.5.1.5). Catalysed by methylenetetrahydrofolate dehydrogenase (NADP+) / methenyltetrahydrofolate cyclohydrolase: J451_03805.
- 5,10-Methylenetetrahydrofolate <=> 5-Methyltetrahydrofolate. 5-Methyltetrahydrofolate + NAD+ <=> 5,10-Methylenetetrahydrofolate + NADH + H+ (R07168, EC 1.5.1.54). Catalysed by methylenetetrahydrofolate reductase (NADH): metF (J451_11310).
- (2R)-3-Sulfolactate <=> 3-Sulfopyruvate. (2R)-3-Sulfolactate + NAD+ <=> 3-Sulfopyruvate + NADH + H+ (R07136, EC 1.1.1.37). Catalysed by malate dehydrogenase: J451_05305.
- 3-Oxopropanoate <=> Acetyl-CoA. 3-Oxopropanoate + CoA + NAD+ <=> Acetyl-CoA + CO2 + NADH + H+ (R00705, EC 1.2.1.18, 1.2.1.27). Catalysed by malonate-semialdehyde dehydrogenase (acetylating) / methylmalonate-semialdehyde dehydrogenase: J451_09285.
- 3-Oxopropanoate <=> Acetyl-CoA. 3-Oxopropanoate + CoA + NADP+ <=> Acetyl-CoA + CO2 + NADPH + H+ (R00706, EC 1.2.1.18). Catalysed by malonate-semialdehyde dehydrogenase (acetylating) / methylmalonate-semialdehyde dehydrogenase: J451_09285.
- D-Fructose 6-phosphate <=> D-Fructose 1,6-bisphosphate. ATP + D-Fructose 6-phosphate <=> ADP + D-Fructose 1,6-bisphosphate (R00756, EC 2.7.1.11). Catalysed by 6-phosphofructokinase 1: J451_03790.
- Oxaloacetate <=> Phosphoenolpyruvate. ATP + Oxaloacetate <=> ADP + Phosphoenolpyruvate + CO2 (R00341, EC 4.1.1.49). Catalysed by phosphoenolpyruvate carboxykinase (ATP): J451_13330.
- (S)-Malate <=> Pyruvate + CO2. (S)-Malate + NADP+ <=> Pyruvate + CO2 + NADPH + H+ (R00216, EC 1.1.1.40). Catalysed by malate dehydrogenase (oxaloacetate-decarboxylating)(NADP+): J451_02700.
- Sulfite <=> Hydrogen sulfide. Hydrogen sulfide + 3 NADP+ + 3 H2O <=> Sulfite + 3 NADPH + 3 H+ (R00858, EC 1.8.1.2). Catalysed by sulfite reductase (NADPH) flavoprotein alpha-component: J451_07360.
- (Z)-But-2-ene-1,2,3-tricarboxylate <=> (2S,3R)-3-Hydroxybutane-1,2,3-tricarboxylate. (2S,3R)-3-Hydroxybutane-1,2,3-tricarboxylate <=> (Z)-But-2-ene-1,2,3-tricarboxylate + H2O (R04425, EC 4.2.1.99). Catalysed by aconitate hydratase 2 / 2-methylisocitrate dehydratase: J451_01960.
- Ethylene glycol <=> Glycolaldehyde. Ethylene glycol + NAD+ <=> Glycolaldehyde + NADH + H+ (R01781, EC 1.1.1.77). Catalysed by lactaldehyde reductase: J451_08260.
- Glycolaldehyde <=> Glycolate. Glycolaldehyde + NAD+ + H2O <=> Glycolate + NADH + H+ (R01333, EC 1.2.1.21). Catalysed by lactaldehyde dehydrogenase / glycolaldehyde dehydrogenase: J451_08255.
- Glycolate <=> Glyoxylate. Glycolate + NAD+ <=> Glyoxylate + NADH + H+ (R00717, EC 1.1.1.29). Catalysed by glycerate dehydrogenase: J451_05190.
- Pyruvate <=> Phosphoenolpyruvate. ATP + Pyruvate <=> ADP + Phosphoenolpyruvate (R00200, EC 2.7.1.40). Catalysed by pyruvate kinase: J451_04710.
- Pyruvate <=> Acetyl-CoA. Pyruvate + CoA + NAD+ <=> Acetyl-CoA + CO2 + NADH + H+ (R00209, EC 1.2.1.104). Catalysed by pyruvate dehydrogenase E1 component: aceE (J451_00140); dihydrolipoyl dehydrogenase: J451_00150; pyruvate dehydrogenase E2 component (dihydrolipoyllysine-residue acetyltransferase): aceF (J451_00145).
- Pyruvate <=> Acetyl-CoA. Acetyl-CoA + Formate <=> CoA + Pyruvate (R00212, EC 2.3.1.54). Catalysed by formate C-acetyltransferase: J451_11205.
- Succinate semialdehyde <=> Succinate. Succinate semialdehyde + NAD+ + H2O <=> Succinate + NADH + H+ (R00713, EC 1.2.1.16). Catalysed by succinate-semialdehyde dehydrogenase / glutarate-semialdehyde dehydrogenase: gabD.
- Succinate semialdehyde <=> Succinate. Succinate semialdehyde + NADP+ + H2O <=> Succinate + NADPH + H+ (R00714, EC 1.2.1.16, 1.2.1.79). Catalysed by succinate-semialdehyde dehydrogenase / glutarate-semialdehyde dehydrogenase: gabD.
- 2-Oxoglutarate <=> Succinyl-CoA. 2-Oxoglutarate + CoA + NAD+ <=> Succinyl-CoA + CO2 + NADH + H+ (R08549, EC 1.2.1.105). Catalysed by 2-oxoglutarate dehydrogenase E1 component: J451_01040; dihydrolipoyl dehydrogenase: J451_00150; 2-oxoglutarate dehydrogenase E2 component (dihydrolipoamide succinyltransferase): J451_01035.
- L-Glutamate <=> L-Glutamyl-tRNA(Glu). tRNA(Glu) + L-Glutamate + ATP <=> L-Glutamyl-tRNA(Glu) + Diphosphate + AMP (R05578, EC 6.1.1.17). Catalysed by glutamyl-tRNA synthetase: gltX (J451_05820).
- L-Glutamyl-tRNA(Glu) <=> (S)-4-Amino-5-oxopentanoate. L-Glutamyl-tRNA(Glu) + NADPH + H+ <=> (S)-4-Amino-5-oxopentanoate + tRNA(Glu) + NADP+ (R04109, EC 1.2.1.70). Catalysed by glutamyl-tRNA reductase: hemA (J451_12455).
- (S)-4-Amino-5-oxopentanoate <=> 5-Aminolevulinate. 5-Aminolevulinate <=> (S)-4-Amino-5-oxopentanoate (R02272, EC 5.4.3.8). Catalysed by glutamate-1-semialdehyde 2,1-aminomutase: J451_07025.
- 5-Aminolevulinate <=> Porphobilinogen. 2 5-Aminolevulinate <=> Porphobilinogen + 2 H2O (R00036, EC 4.2.1.24). Catalysed by porphobilinogen synthase: J451_06360.
- Porphobilinogen <=> Hydroxymethylbilane. 4 Porphobilinogen + H2O <=> Hydroxymethylbilane + 4 Ammonia (R00084, EC 2.5.1.61). Catalysed by hydroxymethylbilane synthase: J451_04085.
- Hydroxymethylbilane <=> Uroporphyrinogen III. Hydroxymethylbilane <=> Uroporphyrinogen III + H2O (R03165, EC 4.2.1.75). Catalysed by uroporphyrinogen-III synthase: J451_04080.
- Uroporphyrinogen III <=> Precorrin 2. 2 S-Adenosyl-L-methionine + Uroporphyrinogen III <=> 2 S-Adenosyl-L-homocysteine + Precorrin 2 (R03194, EC 2.1.1.107). Catalysed by uroporphyrin-III C-methyltransferase: J451_04075.
- 3-Phospho-D-glycerate <=> 3-Phosphonooxypyruvate. 3-Phospho-D-glycerate + NAD+ <=> 3-Phosphonooxypyruvate + NADH + H+ (R01513, EC 1.1.1.95). Catalysed by D-3-phosphoglycerate dehydrogenase / 2-oxoglutarate reductase: J451_10340.
- Glycerone phosphate <=> Methylglyoxal. Glycerone phosphate <=> Methylglyoxal + Orthophosphate (R01016, EC 4.2.3.3). Catalysed by methylglyoxal synthase: mgsA (J451_09990).
- D-Ribose 5-phosphate <=> 5-Phospho-alpha-D-ribose 1-diphosphate. ATP + D-Ribose 5-phosphate <=> AMP + 5-Phospho-alpha-D-ribose 1-diphosphate (R01049, EC 2.7.6.1). Catalysed by ribose-phosphate pyrophosphokinase: J451_00130.
- Glutaconyl-1-CoA <=> Crotonoyl-CoA. Glutaconyl-1-CoA <=> Crotonoyl-CoA + CO2 (R03028, EC 1.3.8.6, 7.2.4.5). Catalysed by carboxybiotin decarboxylase: J451_10550.
- L-Serine <=> O-Acetyl-L-serine. L-Serine + Acetyl-CoA <=> O-Acetyl-L-serine + CoA (R00586, EC 2.3.1.30). Catalysed by serine O-acetyltransferase: J451_06125.
- Hydrogen sulfide + O-Acetyl-L-serine <=> Acetate + L-Cysteine. O-Acetyl-L-serine + Hydrogen sulfide <=> L-Cysteine + Acetate (R00897, EC 2.5.1.47). Catalysed by cysteine synthase: J451_04170.
- L-Serine <=> 5,10-Methylenetetrahydromethanopterin. L-Serine + 5,6,7,8-Tetrahydromethanopterin <=> 5,10-Methylenetetrahydromethanopterin + Glycine + H2O (R09099, EC 2.1.2.1). Catalysed by glycine hydroxymethyltransferase: J451_05105.
- 2-Phospho-D-glycerate <=> 3-Phospho-D-glycerate (R01518, EC 5.4.2.11). Catalysed by 2,3-bisphosphoglycerate-dependent phosphoglycerate mutase: gpmA (J451_02990).
- alpha-D-Glucose 6-phosphate <=> beta-D-Fructose 6-phosphate (R02740, EC 5.3.1.9). Catalysed by glucose-6-phosphate isomerase: J451_04400.
- 4-Hydroxybenzoate <=> Phenol. 4-Hydroxybenzoate <=> Phenol + CO2 (R01238, EC 4.1.1.61). Catalysed by flavin prenyltransferase: J451_00420.
- Formate <=> CO2. Formate + NAD+ <=> H+ + CO2 + NADH (R00519, EC 1.17.1.9). Catalysed by formate dehydrogenase major subunit: J451_04485, J451_04490; formate dehydrogenase iron-sulfur subunit: J451_04495; formate dehydrogenase subunit gamma: J451_04500.
- S-Formylglutathione <=> Formate. S-Formylglutathione + H2O <=> Formate + Glutathione (R00527, EC 3.1.2.12). Catalysed by S-formylglutathione hydrolase: J451_06695.
- D-Gluconic acid <=> 6-Phospho-D-gluconate. ATP + D-Gluconic acid <=> ADP + 6-Phospho-D-gluconate (R01737, EC 2.7.1.12). Catalysed by gluconokinase: idnK (J451_09250).
- L-Aspartate 4-semialdehyde <=> (2S,4S)-4-Hydroxy-2,3,4,5-tetrahydrodipicolinate. L-Aspartate 4-semialdehyde + Pyruvate <=> (2S,4S)-4-Hydroxy-2,3,4,5-tetrahydrodipicolinate + H2O (R10147, EC 4.3.3.7). Catalysed by 4-hydroxy-tetrahydrodipicolinate synthase: J451_12070.
- L-2,4-Diaminobutanoate <=> 1,3-Diaminopropane. L-2,4-Diaminobutanoate <=> 1,3-Diaminopropane + CO2 (R07650, EC 4.1.1.86). Catalysed by L-2,4-diaminobutyrate decarboxylase: J451_09785.
- Ammonia <=> L-Glutamine. ATP + L-Glutamate + Ammonia <=> ADP + Orthophosphate + L-Glutamine (R00253, EC 6.3.1.2). Catalysed by glutamine synthetase: glnA (J451_07005).
- 3'-Phosphoadenylyl sulfate <=> Adenylyl sulfate. 3'-Phosphoadenylyl sulfate + H2O <=> Adenylyl sulfate + Orthophosphate (R00508, EC 3.1.3.7). Catalysed by 3'(2'), 5'-bisphosphate nucleotidase: J451_05940.
- O-Succinyl-L-homoserine + Hydrogen sulfide <=> L-Homocysteine + Succinate (R01288, EC 2.5.1.48). Catalysed by cystathionine gamma-synthase: J451_02000.
- Thiosulfate <=> Sulfite. Thiosulfate + Cyanide ion <=> Sulfite + Thiocyanate (R01931, EC 2.8.1.1). Catalysed by thiosulfate sulfurtransferase: J451_04820; thiosulfate sulfurtransferase: J451_11955.
- Thiosulfate <=> Tetrathionate. Tetrathionate + 2 e- <=> 2 Thiosulfate (R10150). Catalysed by tetrathionate reductase subunit A: J451_11625; tetrathionate reductase subunit B: J451_11635; tetrathionate reductase subunit C: J451_11630.
- D-Glucose 1-phosphate <=> UDP-glucose. UTP + D-Glucose 1-phosphate <=> Diphosphate + UDP-glucose (R00289, EC 2.7.7.9). Catalysed by UTP--glucose-1-phosphate uridylyltransferase: J451_01455.
- O-Phospho-L-serine <=> L-Serine. O-Phospho-L-serine + H2O <=> L-Serine + Orthophosphate (R00582, EC 3.1.3.3). Catalysed by phosphoserine phosphatase: J451_05325.
- Ethanol <=> Acetaldehyde. Ethanol + NADP+ <=> Acetaldehyde + NADPH + H+ (R00746, EC 1.1.1.2). Catalysed by alcohol dehydrogenase (NADP+): J451_06690.
- Ethanol <=> Acetaldehyde. Ethanol + NAD+ <=> Acetaldehyde + NADH + H+ (R00754, EC 1.1.1.1). Catalysed by acetaldehyde dehydrogenase / alcohol dehydrogenase: J451_04090.
- D-Fructose 1-phosphate <=> Glycerone phosphate. D-Fructose 1-phosphate <=> Glycerone phosphate + D-Glyceraldehyde (R02568, EC 4.1.2.13). Catalysed by fructose-bisphosphate aldolase, class II: J451_04535.
- D-Glucose 1-phosphate <=> alpha-D-Glucose. D-Glucose 1-phosphate + H2O <=> alpha-D-Glucose + Orthophosphate (R00947, EC 3.1.3.10). Catalysed by glucose-1-phosphatase: J451_04200.
- alpha-D-Glucose <=> beta-D-Glucose (R01602, EC 5.1.3.3). Catalysed by aldose 1-epimerase: J451_11805.
- D-Glucono-1,5-lactone <=> D-Gluconic acid. D-Glucono-1,5-lactone + H2O <=> D-Gluconic acid (R01519, EC 3.1.1.17). Catalysed by gluconolactonase: J451_07975.
- Butanal <=> Butanoyl-CoA. Butanal + CoA + NAD+ <=> Butanoyl-CoA + NADH + H+ (R01172, EC 1.2.1.10). Catalysed by acetaldehyde dehydrogenase / alcohol dehydrogenase: J451_04090.
- myo-Inositol <=> 2,4,6/3,5-Pentahydroxycyclohexanone. myo-Inositol + NAD+ <=> 2,4,6/3,5-Pentahydroxycyclohexanone + NADH + H+ (R01183, EC 1.1.1.18). Catalysed by myo-inositol 2-dehydrogenase / D-chiro-inositol 1-dehydrogenase: J451_09325.
- 2,4,6/3,5-Pentahydroxycyclohexanone <=> 3D-3,5/4-Trihydroxycyclohexane-1,2-dione. 2,4,6/3,5-Pentahydroxycyclohexanone <=> 3D-3,5/4-Trihydroxycyclohexane-1,2-dione + H2O (R02782, EC 4.2.1.44). Catalysed by inosose dehydratase: J451_09330.
- 3D-3,5/4-Trihydroxycyclohexane-1,2-dione <=> 5-Deoxy-D-glucuronate. 3D-3,5/4-Trihydroxycyclohexane-1,2-dione + H2O <=> 5-Deoxy-D-glucuronate (R08603, EC 3.7.1.22). Catalysed by 3D-(3,5/4)-trihydroxycyclohexane-1,2-dione acylhydrolase (decyclizing): J451_09335.
- 5-Deoxy-D-glucuronate <=> 2-Deoxy-5-keto-D-gluconic acid (R08503, EC 5.3.1.30). Catalysed by 5-deoxy-glucuronate isomerase: J451_09280.
- 2-Deoxy-5-keto-D-gluconic acid <=> 2-Deoxy-5-keto-D-gluconic acid 6-phosphate. 2-Deoxy-5-keto-D-gluconic acid + ATP <=> 2-Deoxy-5-keto-D-gluconic acid 6-phosphate + ADP (R05661, EC 2.7.1.92). Catalysed by 5-dehydro-2-deoxygluconokinase: J451_09340.
- Benzoyl phosphate <=> Benzoate. Benzoyl phosphate + H2O <=> Benzoate + Orthophosphate (R01421, EC 3.6.1.7). Catalysed by acylphosphatase: J451_10720.
- Pyridoxamine <=> Pyridoxal. Pyridoxamine + H2O + Oxygen <=> Pyridoxal + Ammonia + Hydrogen peroxide (R01710, EC 1.4.3.5). Catalysed by pyridoxamine 5'-phosphate oxidase: J451_08205.
- Pyridoxine <=> Pyridoxal. Pyridoxine + Oxygen <=> Pyridoxal + Hydrogen peroxide (R01711, EC 1.4.3.5). Catalysed by pyridoxamine 5'-phosphate oxidase: J451_08205.
- L-Homoserine <=> O-Phospho-L-homoserine. ATP + L-Homoserine <=> ADP + O-Phospho-L-homoserine (R01771, EC 2.7.1.39). Catalysed by homoserine kinase: J451_04455.
- O-Phospho-L-homoserine <=> L-Threonine. O-Phospho-L-homoserine + H2O <=> L-Threonine + Orthophosphate (R01466, EC 4.2.3.1). Catalysed by threonine synthase: J451_09985.
- L-Homoserine <=> L-Aspartate 4-semialdehyde. L-Homoserine + NAD+ <=> L-Aspartate 4-semialdehyde + NADH + H+ (R01773, EC 1.1.1.3). Catalysed by bifunctional aspartokinase / homoserine dehydrogenase 1: thrA.
- L-Homoserine <=> L-Aspartate 4-semialdehyde. L-Homoserine + NADP+ <=> L-Aspartate 4-semialdehyde + NADPH + H+ (R01775, EC 1.1.1.3). Catalysed by bifunctional aspartokinase / homoserine dehydrogenase 1: thrA.
- L-Homoserine <=> O-Succinyl-L-homoserine. Succinyl-CoA + L-Homoserine <=> CoA + O-Succinyl-L-homoserine (R01777, EC 2.3.1.46). Catalysed by homoserine O-acetyltransferase/O-succinyltransferase: J451_02820.
- (S)-Lactaldehyde <=> (S)-Lactate. (S)-Lactaldehyde + NAD+ + H2O <=> (S)-Lactate + NADH + H+ (R01446, EC 1.2.1.22). Catalysed by lactaldehyde dehydrogenase / glycolaldehyde dehydrogenase: J451_08255.
- Trimethylamine N-oxide <=> Trimethylamine. Trimethylamine + 2 Ferricytochrome c + H2O <=> Trimethylamine N-oxide + 2 Ferrocytochrome c + 2 H+ (R02560, EC 1.7.2.3). Catalysed by trimethylamine-N-oxide reductase (cytochrome c): J451_09850; trimethylamine-N-oxide reductase (cytochrome c): J451_01935, J451_01965.
- epsilon-Caprolactone <=> 6-Hydroxyhexanoic acid. epsilon-Caprolactone + H2O <=> 6-Hydroxyhexanoic acid (R03751, EC 3.1.1.17). Catalysed by gluconolactonase: J451_07975.
- 4-Hydroxyphenylacetate <=> 3,4-Dihydroxyphenylacetate. 4-Hydroxyphenylacetate + Oxygen + NADH + H+ <=> 3,4-Dihydroxyphenylacetate + NAD+ + H2O (R02698, EC 1.14.14.9). Catalysed by flavin reductase (NADH): hpaC (J451_05010).
- N-Succinyl-LL-2,6-diaminoheptanedioate <=> LL-2,6-Diaminoheptanedioate. N-Succinyl-LL-2,6-diaminoheptanedioate + H2O <=> Succinate + LL-2,6-Diaminoheptanedioate (R02734, EC 3.5.1.18). Catalysed by succinyl-diaminopimelate desuccinylase: J451_06615.
- LL-2,6-Diaminoheptanedioate <=> meso-2,6-Diaminoheptanedioate (R02735, EC 5.1.1.7). Catalysed by diaminopimelate epimerase: dapF (J451_08525).
- meso-2,6-Diaminoheptanedioate <=> L-Lysine. meso-2,6-Diaminoheptanedioate <=> L-Lysine + CO2 (R00451, EC 4.1.1.20). Catalysed by diaminopimelate decarboxylase: J451_07435.
- L-Fucose <=> L-Fuculose (R03163, EC 5.3.1.25, 5.3.1.3). Catalysed by L-fucose/D-arabinose isomerase: fucI (J451_08300).
- L-Fuculose <=> L-Fuculose 1-phosphate. ATP + L-Fuculose <=> ADP + L-Fuculose 1-phosphate (R03241, EC 2.7.1.51). Catalysed by L-fuculokinase: J451_08295.
- L-Fuculose 1-phosphate <=> (S)-Lactaldehyde + Glycerone phosphate. L-Fuculose 1-phosphate <=> Glycerone phosphate + (S)-Lactaldehyde (R02262, EC 4.1.2.17). Catalysed by L-fuculose-phosphate aldolase: J451_08285.
- D-Fructose <=> D-Fructose 1-phosphate. Protein N(pi)-phospho-L-histidine + D-Fructose <=> Protein histidine + D-Fructose 1-phosphate (R03232, EC 2.7.1.202). Catalysed by fructose PTS system EIIBC or EIIC component: J451_13380.
- O-Phospho-L-serine <=> 3-Phosphonooxypyruvate. O-Phospho-L-serine + 2-Oxoglutarate <=> 3-Phosphonooxypyruvate + L-Glutamate (R04173, EC 2.6.1.52). Catalysed by phosphoserine aminotransferase: J451_00230.
- 2,3,4,5-Tetrahydrodipicolinate <=> (2S,4S)-4-Hydroxy-2,3,4,5-tetrahydrodipicolinate. 2,3,4,5-Tetrahydrodipicolinate + NAD+ + H2O <=> (2S,4S)-4-Hydroxy-2,3,4,5-tetrahydrodipicolinate + NADH + H+ (R04198, EC 1.17.1.8). Catalysed by 4-hydroxy-tetrahydrodipicolinate reductase: J451_01995.
- 2,3,4,5-Tetrahydrodipicolinate <=> (2S,4S)-4-Hydroxy-2,3,4,5-tetrahydrodipicolinate. 2,3,4,5-Tetrahydrodipicolinate + NADP+ + H2O <=> (2S,4S)-4-Hydroxy-2,3,4,5-tetrahydrodipicolinate + NADPH + H+ (R04199, EC 1.17.1.8). Catalysed by 4-hydroxy-tetrahydrodipicolinate reductase: J451_01995.
- 2,3,4,5-Tetrahydrodipicolinate <=> N-Succinyl-2-L-amino-6-oxoheptanedioate. Succinyl-CoA + 2,3,4,5-Tetrahydrodipicolinate + H2O <=> CoA + N-Succinyl-2-L-amino-6-oxoheptanedioate (R04365, EC 2.3.1.117). Catalysed by 2,3,4,5-tetrahydropyridine-2,6-dicarboxylate N-succinyltransferase: dapD (J451_09435).
- N-Succinyl-LL-2,6-diaminoheptanedioate <=> N-Succinyl-2-L-amino-6-oxoheptanedioate. N-Succinyl-LL-2,6-diaminoheptanedioate + 2-Oxoglutarate <=> N-Succinyl-2-L-amino-6-oxoheptanedioate + L-Glutamate (R04475, EC 2.6.1.17). Catalysed by acetylornithine/N-succinyldiaminopimelate aminotransferase: J451_04230.
- trans-3-Chloro-2-propene-1-ol <=> trans-3-Chloroallyl aldehyde. trans-3-Chloro-2-propene-1-ol + NAD+ <=> trans-3-Chloroallyl aldehyde + NADH + H+ (R05233, EC 1.1.1.1). Catalysed by acetaldehyde dehydrogenase / alcohol dehydrogenase: J451_04090.
- cis-3-Chloro-2-propene-1-ol <=> cis-3-Chloroallyl aldehyde. cis-3-Chloro-2-propene-1-ol + NAD+ <=> cis-3-Chloroallyl aldehyde + NADH + H+ (R05234, EC 1.1.1.1). Catalysed by acetaldehyde dehydrogenase / alcohol dehydrogenase: J451_04090.
- Biuret <=> Urea-1-carboxylate. Biuret + H2O <=> Urea-1-carboxylate + Ammonia (R05563, EC 3.5.1.84). Catalysed by biuret amidohydrolase: J451_05695.
- D-Mannonate <=> 2-Dehydro-3-deoxy-D-gluconate. D-Mannonate <=> 2-Dehydro-3-deoxy-D-gluconate + H2O (R05606, EC 4.2.1.8). Catalysed by mannonate dehydratase: J451_07645.
- 1-Hydroxymethylnaphthalene <=> 1-Naphthaldehyde. 1-Hydroxymethylnaphthalene + NAD+ <=> 1-Naphthaldehyde + NADH + H+ (R06917, EC 1.1.1.1). Catalysed by acetaldehyde dehydrogenase / alcohol dehydrogenase: J451_04090.
- (2-Naphthyl)methanol <=> 2-Naphthaldehyde. (2-Naphthyl)methanol + NAD+ <=> 2-Naphthaldehyde + NADH + H+ (R06927, EC 1.1.1.1). Catalysed by acetaldehyde dehydrogenase / alcohol dehydrogenase: J451_04090.
- 1D-chiro-Inositol <=> 1-Keto-D-chiro-inositol. 1D-chiro-Inositol + NAD+ <=> 1-Keto-D-chiro-inositol + NADH + H+ (R09951, EC 1.1.1.369). Catalysed by myo-inositol 2-dehydrogenase / D-chiro-inositol 1-dehydrogenase: J451_09325.

Other genes on the map:
- fucU (J451_08290): L-fucose mutarotase [K02431; EC 5.1.3.29]
- J451_09855: molecular chaperone TorD [K03533]
- J451_13115: 2Fe-2S ferredoxin [K04755]

Modules complete in this genome:
- Pentose phosphate pathway, oxidative phase, glucose-6P => ribulose-5P (M00006)
- Ascorbate degradation, ascorbate => D-xylulose-5P (M00550)
- Phosphate acetyltransferase-acetate kinase pathway, acetyl-CoA => acetate (M00579)
- CAM (Crassulacean acid metabolism), dark (M00168)

Related pathways:
- Glycolysis / Gluconeogenesis; Citrate cycle (TCA cycle); Pentose phosphate pathway; Fructose and mannose metabolism; Ascorbate and aldarate metabolism; Purine metabolism; Glycine, serine and threonine metabolism; Lysine biosynthesis; Lysine degradation; Tyrosine metabolism; Phenylalanine metabolism; Benzoate degradation; Inositol phosphate metabolism; Pyruvate metabolism; Chloroalkane and chloroalkene degradation; Naphthalene degradation; Aminobenzoate degradation; Glyoxylate and dicarboxylate metabolism; Methane metabolism; Carbon fixation by Calvin cycle; Other carbon fixation pathways; Vitamin B6 metabolism; Nicotinate and nicotinamide metabolism; Nitrogen metabolism; Sulfur metabolism
